# De Novo Triacylglycerol Biosynthesis TG(a-21:0/15:0/i-13:0) (SMP0110442, PW111485)

Organism: Bos taurus
Category: Metabolic

## Description
A triglyceride (TG, triacylglycerol, TAG, or triacylglyceride) is an ester derived from glycerol and three fatty acids. Triglycerides are the main constituents of body fat in humans and other animals, as well as vegetable fat. They are also present in the blood to enable the bidirectional transference of adipose fat and blood glucose from the liver, and are a major component of human skin oils (Wikipedia). De novo biosynthesis of triglycerides is also known as the phosphatidic acid pathway, and it is mainly associated with the liver and adipose tissue. All membrane-localized enzymes are coloured dark green in the image. First, dihydroxyacetone phosphate (or glycerone phosphate) from glycolysis is used by the cytosolic enzyme glycerol-3-phosphate dehydrogenase [NAD(+)] to synthesize sn-glycerol 3-phosphate. Second, the mitochondrial outer membrane enzyme glycerol-3-phosphate acyltransferase esterifies an acyl-group to the sn-1 position of sn-glycerol 3-phosphate to form 1-acyl-sn-glycerol 3-phosphate (lysophosphatidic acid or LPA). The next three steps are localized to the endoplasmic reticulum membrane. The enzyme 1-acyl-sn-glycerol-3-phosphate acyltransferase converts LPA into phosphatidic acid (1,2-diacyl-sn-glycerol 3-phosphate) by esterifying an acyl-group to the sn-2 position of the glycerol backbone. Next, magnesium-dependent phosphatidate phosphatase catalyzes the conversion of phosphatidic acid into diacylglycerol. Last, the enzyme diacylglycerol O-acyltransferase synthesizes triacylglycerol from diacylglycerol and a fatty acyl-CoA.

## Steps
1. NADH + Dihydroxyacetone phosphate + Hydrogen Ion => NAD + Glycerol 3-phosphate; enzyme: Glycerol-3-phosphate dehydrogenase [NAD(+)], cytoplasmic (GPD1)
2. Anteisoheneicosanoyl-CoA + Glycerol 3-phosphate => Coenzyme A + LPA(a-21:0/0:0); enzyme: Dihydroxyacetone phosphate acyltransferase (GNPAT)
3. Transport: LPA(a-21:0/0:0) [Mitochondrial Outer Membrane] => LPA(a-21:0/0:0) [Endoplasmic Reticulum Membrane]
4. Pentadecanoyl-CoA + LPA(a-21:0/0:0) => Coenzyme A + PA(a-21:0/15:0); enzyme: 1-acyl-sn-glycerol-3-phosphate acyltransferase alpha (AGPAT1)
5. Water + PA(a-21:0/15:0) => DG(a-21:0/15:0/0:0) + Phosphate; enzyme: Lipin 1 (LPIN1)
6. DG(a-21:0/15:0/0:0) + Isotridecanoyl-CoA => Coenzyme A + TG(a-21:0/15:0/i-13:0); enzyme: Diacylglycerol O-acyltransferase 1 (DGAT1)

## Linked pathways
Glycolysis via Dihydroxyacetone phosphate

## Proteins
Glycerol-3-phosphate dehydrogenase [NAD(+)], cytoplasmic (GPD1, Q5EA88); Dihydroxyacetone phosphate acyltransferase (GNPAT, A4IF87); Lipin 1 (LPIN1, E1BPE8); Diacylglycerol O-acyltransferase 1 (DGAT1, Q8MK44); 1-acyl-sn-glycerol-3-phosphate acyltransferase alpha (AGPAT1, Q95JH2)

## Metabolites
Anteisoheneicosanoyl-CoA; Coenzyme A; DG(a-21:0/15:0/0:0); Dihydroxyacetone phosphate; Glycerol 3-phosphate; Hydrogen Ion; Isotridecanoyl-CoA; LPA(a-21:0/0:0); NAD; NADH; PA(a-21:0/15:0); Pentadecanoyl-CoA; Phosphate; TG(a-21:0/15:0/i-13:0); Water